One subsystem of GCF_001423985 (apachecolab/GEM-Generation-Pipeline), a genome-scale metabolic model of an organism or community that the file does not name: 3 reactions and 4 genes.
The model file names no subsystems; reactions are grouped by the subsystem or pathway that their identifiers have in BiGG, VMH, KEGG or MetaCyc, so a group may be only a fragment of its pathway.

- FMN C17H19N4O9P + H2O -> Phosphate + Riboflavin C17H20N4O6 in the cytosol. Acid phosphatase (FMN) (EC 3.1.3.102, 3.1.3.2), encoded by WP_056069396.1 or WP_056072205.1. Rhea 35587, 35588; KEGG R00548; MetaNetX MNXR95393.
- GTP + 3 H2O -> 2 5 Diamino 6 hydroxy 4 5 phosphoribosylamino pyrimidine + Formate + 2 H+ + Diphosphate in the cytosol. GTP cyclohydrolase II, encoded by WP_056066492.1. MetaNetX MNXR100454.
- 2 5 Diamino 6 hydroxy 4 5 phosphoribosylamino pyrimidine + H2O + H+ -> 5-Amino-6-(5'-phosphoribosylamino)uracil + Ammonium in the cytosol. Diaminohydroxyphosphoribosylaminopyrimidine deaminase, encoded by WP_056069412.1. MetaNetX MNXR97430.

Genes: WP_056069396.1, WP_056072205.1, WP_056069412.1, WP_056066492.1

Subsystem: Riboflavin metabolism